One subsystem of Staphylococcus aureus subsp. aureus N315 (matthiaskoenig/cy3sbml), a genome-scale metabolic model of Staphylococcus aureus subsp. aureus N315: 4 reactions and 4 genes.
The model file names no subsystems; reactions are grouped by the subsystem or pathway that their identifiers have in BiGG, VMH, KEGG or MetaCyc, so a group may be only a fragment of its pathway.

1. acetolactate decarboxylase, EC 4.1.1.5
   H+ + (S)-2-Acetolactate -> CO2 + M-R-Acetoin -  (cytosol)
   Genes: SA_RS13700 or SA_RS11555

2. D-nopaline dehydrogenase, EC 1.5.1.19
   H2O + D-Nopaline + NADP+ -> NADPH + H+ + 2-Oxoglutarate + L-Arginine  (cytosol)
   Genes: SA_RS12040

3. D-octopine dehydrogenase
   Octopine + H2O + NADP+ -> Pyruvate + NADPH + H+ + L-Arginine  (cytosol)
   Genes: SA_RS12040

4. undecaprenol kinase (reversible)
   Undecaprenol + ATP -> Undecaprenyl phosphate + H+ + ADP  (cytosol)
   Genes: SA_RS03650

Genes: SA_RS13700, SA_RS11555, SA_RS12040, SA_RS03650

Subsystem: Carbohydrate Metabolism